Kmarx (ecModels, model): Reactions with no subsystem (part 8 of 11)
Organism: ecModel of arx
2407 reactions and 723 genes.

reaction | equation | compartment | EC | gene rule | PMID
r_0729No5: protein lysine[c]+S-adenosyl-L-methionine[c]<=>protein N6-methyl-L-lysine[c]+S-adenosyl-L-homocysteine[c] (No5) | pmet_r_0729 + 0.0073099 prot_W0T3M6 -> H+ + protein N6-methyl-L-lysine + S-adenosyl-L-homocysteine | cytoplasm | - | SET2 | -
r_0729No6: protein lysine[c]+S-adenosyl-L-methionine[c]<=>protein N6-methyl-L-lysine[c]+S-adenosyl-L-homocysteine[c] (No6) | pmet_r_0729 + 0.0073099 prot_W0T500 -> H+ + protein N6-methyl-L-lysine + S-adenosyl-L-homocysteine | cytoplasm | - | SET5 | -
r_0729No7: protein lysine[c]+S-adenosyl-L-methionine[c]<=>protein N6-methyl-L-lysine[c]+S-adenosyl-L-homocysteine[c] (No7) | pmet_r_0729 + 0.0073099 prot_W0T8J7 -> H+ + protein N6-methyl-L-lysine + S-adenosyl-L-homocysteine | cytoplasm | - | SET6 | -
r_0694: L-Valine:tRNAVal ligase (AMP-forming) | ATP + L-valine + tRNA(Val), cytoplasmic -> AMP + diphosphate + Val-tRNA(Val) | cytoplasm | - | VAS1 | -
r_0591_REVNo2: L-Aspartate:2-oxoglutarate aminotransferase (reversible) (No2) | 4.8393e-07 prot_W0T8Z5 + pmet_r_0591_REV -> 2-oxoglutarate + L-aspartate | cytoplasm | - | AAT2 | -
r_1001_REVNo2: ATP[c]+L-glutamate[c]+THF[c]<=>ADP[c]+phosphate[c]+tetrahydrofolyl-[Glu](n)[c] (reversible) (No2) | 0.00013889 prot_W0T5F5 + pmet_r_1001_REV -> ATP + L-glutamate + THF | cytoplasm | - | MET7 | -
r_1001No2: ATP[c]+L-glutamate[c]+THF[c]<=>ADP[c]+phosphate[c]+tetrahydrofolyl-[Glu](n)[c] (No2) | 0.00013889 prot_W0T5F5 + pmet_r_1001 -> ADP + phosphate + tetrahydrofolyl-[Glu](n) | cytoplasm | - | MET7 | -
r_1007: 5,6,7,8-tetrahydrofolate:NADP+ oxidoreductase | folate + 4 H+ + 2 NADPH -> 2 NADP(+) + THF | cytoplasm | - | DFR1 | -
r_1015_REV: dihydrofolate:NAD+ oxidoreductase (reversible) | folate + H+ + NADH -> dihydrofolic acid + NAD | cytoplasm | - | DFR1 | -
r_1015: dihydrofolate:NAD+ oxidoreductase | dihydrofolic acid + NAD -> folate + H+ + NADH | cytoplasm | - | DFR1 | -
r_1016_REV: dihydrofolate:NADP+ oxidoreductase (reversible) | folate + H+ + NADPH -> dihydrofolic acid + NADP(+) | cytoplasm | - | DFR1 | -
r_0616No2: 5,10-Methylenetetrahydrofolate:glycine hydroxymethyltransferase (No2) | pmet_r_0616 + 1.7581e-05 prot_W0T6S6 -> L-serine + THF | cytoplasm | - | SHM2 | -
r_1011_REV: 5,10-methylenetetrahydrofolate:NADP+ oxidoreductase (reversible) | 5,10-methenyl-THF + NADPH -> 5,10-methylenetetrahydrofolate + NADP(+) | cytoplasm | - | ADE3 or MIS1 | -
r_0991No2: 7,8-dihydropteroate:L-glutamate ligase (ADP-forming) (No2) | 0.00013889 prot_W0T5F5 + pmet_r_0991 -> ADP + dihydrofolic acid + H+ + phosphate | cytoplasm | - | MET7 | -
r_0650No2: L-Cysteine:2-oxoglutarate aminotransferase (No2) | 8.6266e-07 prot_W0T8Z5 + pmet_r_0650 -> L-glutamate + mercaptopyruvate | cytoplasm | - | AAT2 | -
r_0557No2: dGTP:uridine 5'-phosphotransferase (No2) | 8.6806e-05 prot_W0TEH1 + pmet_r_0557 -> dGDP + 2 H+ + UMP | cytoplasm | - | URK1 | -
r_0656: O4-succinyl-L-homoserine:hydrogen sulfide S-(3-amino-3-carboxypropyl)transferase; | hydrogen sulfide + O-succinyl-L-homoserine -> L-homocysteine + succinate | cytoplasm | - | STR2 | -
r_0676No2: 4-methylthio-2-oxobutanoate[c]+L-glutamate[c]<=>2-oxoglutarate[c]+L-methionine[c] (No2) | 4.1459e-07 prot_W0T8Z5 + pmet_r_0676 -> 2-oxoglutarate + L-methionine | cytoplasm | - | AAT2 | -
r_0989_REVNo2: Tetrahydrofolate:L-glutamate gamma-ligase (ADP-forming) (reversible) (No2) | 0.00013889 prot_W0T5F5 + pmet_r_0989_REV -> ATP + L-glutamate + THF | cytoplasm | - | MET7 | -
r_0989No2: Tetrahydrofolate:L-glutamate gamma-ligase (ADP-forming) (No2) | pmet_r_0989 + 0.00013889 prot_W0T5F5 -> 5,6,7,8-tetrahydrofolyl-L-glutamic acid + ADP + phosphate | cytoplasm | - | MET7 | -
r_0607No1: dihydrolipoylprotein:NAD+ oxidoreductase (No1) | dihydrolipoylprotein + NAD + 3.0899e-07 prot_W0TFW6 -> H+ + lipoylprotein + NADH | cytoplasm | - | LPD1 | -
r_0169No2: glycine synthase; (No2) | pmet_r_0169 + 4.5687e-05 prot_W0TBH5 -> 5,10-methylenetetrahydrofolate + ammonium + CO2 + 2 H+ + NADH | cytoplasm | - | GCV2 | -
r_0169No3: glycine synthase; (No3) | 3.0899e-07 prot_W0TFW6 + pmet_r_0169 -> 5,10-methylenetetrahydrofolate + ammonium + CO2 + 2 H+ + NADH | cytoplasm | - | LPD1 | -
arm_r_1248: active diffusion: L-citrulline [c]=>[e] (arm) | ATP + H2O + L-citrulline -> pmet_r_1248 | cytoplasm | - | ADP1 or CDR4 or DNF3 or DRS2 or NEO1 or PDR5 or PDR5 or SNQ2 or SPF1 or YPK9 | -
r_1124_REV: 2 ATP[c]+bicarbonate[c]+ammonium[c]<=> 2 ADP[c]+carbamoyl phosphate[c]+phosphate[c] (reversible) | 2 ADP + carbamoyl phosphate + 2 H+ + phosphate -> ammonium + 2 ATP + bicarbonate | cytoplasm | - | CPA1 or CPA2 or URA2 | -
r_0200: biotin-carboxyl-carrier-protein:carbon-dioxide ligase (ADP-forming) | ATP + bicarbonate + holo-[carboxylase] -> ADP + carboxybiotin-carboxyl-carrier protein + H+ + phosphate | cytoplasm | - | ACC1 | -
r_0202: Acetyl-CoA:carbon-dioxide ligase (ADP-forming) | acetyl-CoA + carboxybiotin-carboxyl-carrier protein -> holo-[carboxylase] + malonyl-CoA | cytoplasm | - | ACC1 | -
r_0192: Malonyl-CoA:[acyl-carrier-protein] S-malonyltransferase | ACP1 + H+ + malonyl-CoA -> carboxyacetyl-ACP + CoA | cytoplasm | - | FAS1 or FAS2 or MCT1 | -
r_0198: Acyl-[acyl-carrier-protein]:malonyl-[acyl-carrier-protein] C-acyltransferase (decarboxylating) | acetyl-ACP + carboxyacetyl-ACP -> acetoacetyl-[acp] + ACP1 + CO2 | cytoplasm | - | CEM1 | -
r_0190: acetyl-CoA:[acyl-carrier-protein] S-acetyltransferase | acetyl-CoA + ACP1 -> acetyl-ACP + CoA | cytoplasm | - | FAS1 or FAS2 | -
r_0266_REV: H2O[c]+tetradecanoyl-[acp][c]<=>ACP1[c]+myristate[c] (reversible) | ACP1 + H+ + myristate -> H2O + tetradecanoyl-[acp] | cytoplasm | - | FAS1 | -
r_0255: Tetradecanoyl-[acyl-carrier protein]:malonyl-[acyl-carrier-protein] C-acyltransferase (decarboxylating) | carboxyacetyl-ACP + tetradecanoyl-[acp] -> 3-oxohexadecanoyl-[acp] + ACP1 + CO2 | cytoplasm | - | CEM1 or FAS1 or FAS2 | -
r_0266: H2O[c]+tetradecanoyl-[acp][c]<=>ACP1[c]+myristate[c] | H2O + tetradecanoyl-[acp] -> ACP1 + H+ + myristate | cytoplasm | - | FAS1 | -
arm_r_1278: active diffusion: myristate [c]=>[e] (arm) | ATP + H2O + myristate -> pmet_r_1278 | cytoplasm | - | DNF3 or DRS2 or NEO1 or SPF1 or YPK9 | -
r_0229: dodecanoyl-[acyl-carrier-protein]:malonyl-[acyl-carrier-protein] C-acyltransferase (decarboxylating) | carboxyacetyl-ACP + dodecanoyl-[acp] -> 3-oxotetradecanoyl-[acp] + ACP1 + CO2 | cytoplasm | - | CEM1 or FAS1 or FAS2 | -
r_0230: butyryl-[acyl-carrier protein]:malonyl-[acyl-carrier-protein] C-acyltransferase (decarboxylating) | butyryl-[acp] + carboxyacetyl-ACP -> 3-oxohexanoyl-[acp] + ACP1 + CO2 | cytoplasm | - | CEM1 or FAS1 or FAS2 | -
r_0238: hexanoyl-[acyl-carrier protein]:malonyl-[acyl-carrier-protein] C-acyltransferase (decarboxylating) | carboxyacetyl-ACP + hexanoyl-[acp] -> 3-oxooctanoyl-[acp] + ACP1 + CO2 | cytoplasm | - | CEM1 or FAS1 or FAS2 | -
r_0243: Octanoyl-[acyl-carrier protein]:malonyl-[acyl-carrier-protein] C-acyltransferase (decarboxylating) | carboxyacetyl-ACP + octanoyl-ACP -> 3-oxodecanoyl-[acp] + ACP1 + CO2 | cytoplasm | - | CEM1 or FAS1 or FAS2 | -
r_0248: Decanoyl-[acyl-carrier protein]:malonyl-[acyl-carrier-protein] C-acyltransferase (decarboxylating) | carboxyacetyl-ACP + decanoyl-[acp] -> 3-oxododecanoyl-[acp] + ACP1 + CO2 | cytoplasm | - | CEM1 or FAS1 or FAS2 | -
r_0260: carboxyacetyl-ACP[c]+hexadecanoyl-[acp][c]=>3-oxostearoyl-[acp][c]+ACP1[c]+carbon dioxide[c] | carboxyacetyl-ACP + hexadecanoyl-[acp] -> 3-oxostearoyl-[acp] + ACP1 + CO2 | cytoplasm | - | CEM1 or FAS2 | -
r_0261: 3-oxostearoyl-[acp][c]+H+[c]+NADPH[c]=>3-hydroxyoctadecanoyl-[acp][c]+NADP(+)[c] | 3-oxostearoyl-[acp] + H+ + NADPH -> 3-hydroxyoctadecanoyl-[acp] + NADP(+) | cytoplasm | - | FAS2 | -
r_0262: 3-hydroxyoctadecanoyl-[acp][c]=>(2E)-octadecenoyl-[acp][c]+H2O[c] | 3-hydroxyoctadecanoyl-[acp] -> (2E)-octadecenoyl-[acp] + H2O | cytoplasm | - | - | -
r_0263: (2E)-octadecenoyl-[acp][c]+H+[c]+NADH[c]=>NAD[c]+octadecanoyl-[acp][c] | (2E)-octadecenoyl-[acp] + H+ + NADH -> NAD + octadecanoyl-[acp] | cytoplasm | - | FAS1 | -
r_0196: Acyl-[acyl-carrier-protein],hydrogen-donor:oxygen oxidoreductase | H+ + NADH + octadecanoyl-[acp] + oxygen -> 2 H2O + NAD + oleoyl-[acp] | cytoplasm | - | - | -
r_0195: Oleoyl-[acyl-carrier-protein] hydrolase | H2O + oleoyl-[acp] -> ACP1 + H+ + oleate | cytoplasm | - | FAS1 | -
r_0270: H2O[c]+octadecanoyl-[acp][c]=>ACP1[c]+stearate[c] | H2O + octadecanoyl-[acp] -> ACP1 + H+ + stearate | cytoplasm | - | FAS1 | -
r_0192_REV: Malonyl-CoA:[acyl-carrier-protein] S-malonyltransferase (reversible) | carboxyacetyl-ACP + CoA -> ACP1 + H+ + malonyl-CoA | cytoplasm | - | FAS1 or FAS2 or MCT1 | -
r_0202_REV: Acetyl-CoA:carbon-dioxide ligase (ADP-forming) (reversible) | holo-[carboxylase] + malonyl-CoA -> acetyl-CoA + carboxybiotin-carboxyl-carrier protein | cytoplasm | - | ACC1 | -
r_0128: Acetyl-CoA hydrolase | acetyl-CoA + H2O -> acetate + CoA + H+ | cytoplasm | - | ACH1 | -
r_0178: Acetyl-CoA:acetyl-CoA C-acetyltransferase | 2 acetyl-CoA -> acetoacetyl-CoA + CoA | cytoplasm | - | ERG10 | -
r_0178_REV: Acetyl-CoA:acetyl-CoA C-acetyltransferase (reversible) | acetoacetyl-CoA + CoA -> 2 acetyl-CoA | cytoplasm | - | ERG10 | -
r_1069: Acetyl-CoA:carbon-dioxide ligase (ADP-forming) | acetyl-CoA + ATP + bicarbonate -> ADP + H+ + malonyl-CoA + phosphate | cytoplasm | - | ACC1 | -
r_1138: Acetyl-CoA:carnitine O-acetyltransferase | (R)-carnitine + acetyl-CoA -> CoA + O-acetylcarnitine | cytoplasm | - | CAT2 or YAT1 or YAT2 | -
r_1144: alcohol acetyltransferase (isobutyl alcohol) | acetyl-CoA + isobutanol -> CoA + isobutyl acetate | cytoplasm | - | ATF1 | -
r_1184: isobutyl acetate-hydrolyzing esterase | H2O + isobutyl acetate -> acetate + H+ + isobutanol | cytoplasm | - | IAH1 | -
r_0311No1: acetyl-CoA:acetoacetyl-CoA C-acetyltransferase (thioester-hydrolysing, carboxymethyl-forming) (No1) | acetoacetyl-CoA + acetyl-CoA + H2O + 6.03865e-05 prot_W0TFZ8 -> 3-hydroxy-3-methylglutaryl-CoA + CoA | cytoplasm | - | ERG13 | -
r_1059No1: (R)-Mevalonate:NADP+ oxidoreductase (CoA acylating) (No1) | 3-hydroxy-3-methylglutaryl-CoA + H+ + 2 NADPH + 0.000104167 prot_W0TEE1 -> (R)-mevalonate + CoA + 2 NADP(+) | cytoplasm | - | HMG1 | -
r_1060No1: ATP:(R)-mevalonate 5-phosphotransferase (No1) | (R)-mevalonate + ATP + 1.2684e-05 prot_W0T9Z2 -> (R)-5-phosphomevalonic acid + ADP + H+ | cytoplasm | - | ERG12 | -
r_1061No1: ATP:(R)-5-phosphomevalonate phosphotransferase (No1) | (R)-5-phosphomevalonic acid + ATP + 8.1699e-05 prot_W0T3G4 -> (R)-5-diphosphomevalonic acid + ADP | cytoplasm | - | ERG8 | -
r_1054No1: ATP:(R)-5-diphosphomevalonate carboxy-lyase (adding ATP; isopentenyl-diphosphate-forming); (No1) | (R)-5-diphosphomevalonic acid + ATP + 5.6689e-05 prot_W0T9D3 -> ADP + CO2 + isopentenyl diphosphate + phosphate | cytoplasm | - | MVD1 | -
arm_r_0183_REV: (S)-3-Hydroxybutanoyl-CoA:NAD+ oxidoreductase (reversible) (arm) | acetoacetyl-CoA + H+ + NADH -> pmet_r_0183_REV | cytoplasm | - | FOX2 or KLMA_30357 | -
r_0183_REVNo1: (S)-3-Hydroxybutanoyl-CoA:NAD+ oxidoreductase (reversible) (No1) | 2.3641e-06 prot_W0TJE4 + pmet_r_0183_REV -> (S)-3-hydroxybutanoyl-CoA + NAD | cytoplasm | - | FOX2 | -
r_0184: (S)-3-Hydroxybutanoyl-CoA hydro-lyase | (S)-3-hydroxybutanoyl-CoA -> crotonoyl-CoA + H2O | cytoplasm | - | FOX2 | -
r_1162: crotonoyl-CoA[c]+H2O[c]<=>3-hydroxybutanoyl-CoA[c] | crotonoyl-CoA + H2O -> 3-hydroxybutanoyl-CoA | cytoplasm | - | FOX2 | -
r_1162_REV: crotonoyl-CoA[c]+H2O[c]<=>3-hydroxybutanoyl-CoA[c] (reversible) | 3-hydroxybutanoyl-CoA -> crotonoyl-CoA + H2O | cytoplasm | - | FOX2 | -
r_0184_REV: (S)-3-Hydroxybutanoyl-CoA hydro-lyase (reversible) | crotonoyl-CoA + H2O -> (S)-3-hydroxybutanoyl-CoA | cytoplasm | - | FOX2 | -
arm_r_0183: (S)-3-Hydroxybutanoyl-CoA:NAD+ oxidoreductase (arm) | (S)-3-hydroxybutanoyl-CoA + NAD -> pmet_r_0183 | cytoplasm | - | FOX2 or KLMA_30357 | -
r_0183No1: (S)-3-Hydroxybutanoyl-CoA:NAD+ oxidoreductase (No1) | pmet_r_0183 + 1.8519e-05 prot_W0TJE4 -> acetoacetyl-CoA + H+ + NADH | cytoplasm | - | FOX2 | -
r_0183No2: (S)-3-Hydroxybutanoyl-CoA:NAD+ oxidoreductase (No2) | pmet_r_0183 + 1.8519e-05 prot_W0T7P9 -> acetoacetyl-CoA + H+ + NADH | cytoplasm | - | KLMA_30357 | -
r_0183_REVNo2: (S)-3-Hydroxybutanoyl-CoA:NAD+ oxidoreductase (reversible) (No2) | 2.3641e-06 prot_W0T7P9 + pmet_r_0183_REV -> (S)-3-hydroxybutanoyl-CoA + NAD | cytoplasm | - | KLMA_30357 | -
r_0200_REV: biotin-carboxyl-carrier-protein:carbon-dioxide ligase (ADP-forming) (reversible) | ADP + carboxybiotin-carboxyl-carrier protein + H+ + phosphate -> ATP + bicarbonate + holo-[carboxylase] | cytoplasm | - | ACC1 | -
r_1124: 2 ATP[c]+bicarbonate[c]+ammonium[c]<=> 2 ADP[c]+carbamoyl phosphate[c]+phosphate[c] | ammonium + 2 ATP + bicarbonate -> 2 ADP + carbamoyl phosphate + 2 H+ + phosphate | cytoplasm | - | CPA1 or CPA2 or URA2 | -
r_1158No1: bicarbonate[c]+H+[c]<=>carbon dioxide[c]+H2O[c] (No1) | bicarbonate + H+ + 1.382e-10 prot_W0THB9 -> CO2 + H2O | cytoplasm | - | NCE103 | -
r_0589: L-Glutamine amidohydrolase | H2O + L-glutamine -> ammonium + L-glutamate | cytoplasm | - | ASN1 or CPA1 or CPA2 or KLMA_20665 or URA2 | -
r_0817: Chorismate pyruvate-lyase (amino-accepting) | chorismate + L-glutamine -> anthranilate + H+ + L-glutamate + pyruvate | cytoplasm | - | TRP2 and TRP3 | -
r_0990: chorismate:L-glutamine aminotransferase | chorismate + L-glutamine -> 4-amino-4-deoxychorismate + H+ + L-glutamate | cytoplasm | - | ABZ1 | -
r_1000: 4-amino-4-deoxychorismate pyruvate-lyase | 4-amino-4-deoxychorismate -> 4-aminobenzoate + pyruvate | cytoplasm | - | ABZ2 | -
r_0992: 2-amino-4-hydroxy-6-hydroxymethyl-7,8-dihydropteridine:4-aminobenzoate 2-amino-4-hydroxydihydropteridine-6-methenyltransferase | 2-amino-6-(hydroxymethyl)-7,8-dihydropteridin-4-ol + 4-aminobenzoate -> 7,8-dihydropteroate + H2O | cytoplasm | - | FOL1 | -
r_0993: 2-amino-4-hydroxy-6-hydroxymethyl-7,8-dihydropteridine-diphosphate:4-aminobenzoate 2-amino-4-hydroxydihydropteridine-6-methenyltransferase | (2-amino-4-hydroxy-7,8-dihydropteridin-6-yl)methyl trihydrogen diphosphate + 4-aminobenzoate -> 7,8-dihydropteroate + diphosphate | cytoplasm | - | FOL1 | -
r_1104: L-Glutamine:tRNA(Gln) ligase (AMP-forming) | ATP + L-glutamine + tRNA(Gln), cytoplasmic -> AMP + diphosphate + Gln-tRNA(Gln) + H+ | cytoplasm | - | GLN4 | -
r_0957No1: Deamido-NAD+:L-glutamine amido-ligase (AMP-forming) (No1) | ATP + deamido-NAD(+) + H2O + L-glutamine + 4.3403e-05 prot_W0TDW1 -> AMP + diphosphate + 4 H+ + L-glutamate + NAD | cytoplasm | - | QNS1 | -
arm_r_1112: Glu-tRNA(Gln):L-glutamine amido-ligase(ADP-forming) (arm) | ATP + H2O + L-glutamine + L-glutamyl-tRNA(Gln) -> pmet_r_1112 | cytoplasm | - | HER2 or PET112 | -
r_1112No1: Glu-tRNA(Gln):L-glutamine amido-ligase(ADP-forming) (No1) | pmet_r_1112 + 4.5537e-05 prot_W0T3Y2 -> ADP + Gln-tRNA(Gln) + 2 H+ + L-glutamate + phosphate | cytoplasm | - | HER2 | -
r_1112No2: Glu-tRNA(Gln):L-glutamine amido-ligase(ADP-forming) (No2) | pmet_r_1112 + 4.3403e-05 prot_W0TIM9 -> ADP + Gln-tRNA(Gln) + 2 H+ + L-glutamate + phosphate | cytoplasm | - | PET112 | -
r_0767: L-Histidinol-phosphate phosphohydrolase | H2O + L-histidinol phosphate -> L-histidinol + phosphate | cytoplasm | - | HIS2 | -
r_0766No1: L-Histidinol:NAD+ oxidoreductase (No1) | L-histidinol + NAD + 7.9365e-06 prot_W0T294 -> 2 H+ + L-histidinal + NADH | cytoplasm | - | HIS4 | -
r_0764No1: L-histidinal:NAD+ oxidoreductase (No1) | H2O + L-histidinal + NAD + 2.9741e-05 prot_W0T294 -> H+ + L-histidine + NADH | cytoplasm | - | HIS4 | -
r_1099: L-Histidine:tRNA(His) ligase (AMP-forming) | ATP + L-histidine + tRNA(His), cytoplasmic -> AMP + diphosphate + His-tRNA(His) | cytoplasm | - | HARS | -
r_0766_REVNo1: L-Histidinol:NAD+ oxidoreductase (reversible) (No1) | 2 H+ + L-histidinal + NADH + 2.9741e-05 prot_W0T294 -> L-histidinol + NAD | cytoplasm | - | HIS4 | -
r_0769_REVNo1: D-erythro-1-(Imidazol-4-yl)glycerol 3-phosphate hydro-lyase (reversible) (No1) | 3-(imidazol-4-yl)-2-oxopropyl dihydrogen phosphate + H2O + 2.7778e-07 prot_W0TAM2 -> D-erythro-1-(imidazol-4-yl)glycerol 3-phosphate | cytoplasm | - | HIS3 | -
r_0769No1: D-erythro-1-(Imidazol-4-yl)glycerol 3-phosphate hydro-lyase (No1) | D-erythro-1-(imidazol-4-yl)glycerol 3-phosphate + 2.7778e-07 prot_W0TAM2 -> 3-(imidazol-4-yl)-2-oxopropyl dihydrogen phosphate + H2O | cytoplasm | - | HIS3 | -
arm_r_1101: L-Tyrosine:tRNA(Tyr) ligase (AMP-forming) (arm) | ATP + L-tyrosine + tRNA(Tyr), cytoplasmic -> pmet_r_1101 | cytoplasm | - | MSY1 or TYS1 | -
r_1101No1: L-Tyrosine:tRNA(Tyr) ligase (AMP-forming) (No1) | pmet_r_1101 + 6.0386e-05 prot_W0T8L0 -> AMP + diphosphate + Tyr-tRNA(Tyr) | cytoplasm | - | MSY1 | -
r_1101No2: L-Tyrosine:tRNA(Tyr) ligase (AMP-forming) (No2) | pmet_r_1101 + 6.0386e-05 prot_W0T9M1 -> AMP + diphosphate + Tyr-tRNA(Tyr) | cytoplasm | - | TYS1 | -
r_1040_REVNo2: L-tyrosine:2-oxoglutarate aminotransferase (reversible) (No2) | 4.1459e-07 prot_W0T8Z5 + pmet_r_1040_REV -> 2-oxoglutarate + L-tyrosine | cytoplasm | - | AAT2 | -
r_1040_REVNo3: L-tyrosine:2-oxoglutarate aminotransferase (reversible) (No3) | 4.1459e-07 prot_W0T517 + pmet_r_1040_REV -> 2-oxoglutarate + L-tyrosine | cytoplasm | - | ARO8 | -
r_1040_REVNo4: L-tyrosine:2-oxoglutarate aminotransferase (reversible) (No4) | 4.1459e-07 prot_W0TBP5 + pmet_r_1040_REV -> 2-oxoglutarate + L-tyrosine | cytoplasm | - | ARO8 | -
arm_r_0785_REV: 3,4-dihydroxyphenylethyleneglycol:NAD+ oxidoreductase (reversible) (arm) | 3,4-dihydroxymandelaldehyde + H+ + NADH -> pmet_r_0785_REV | cytoplasm | - | ADH1 or ADH2 or ADH3 or ADH4 or ADH4a or SFA1 or adh | -
r_0785_REVNo1: 3,4-dihydroxyphenylethyleneglycol:NAD+ oxidoreductase (reversible) (No1) | 8.0515e-06 prot_W0TBC6 + pmet_r_0785_REV -> 3,4-dihydroxyphenylethyleneglycol + NAD | cytoplasm | - | ADH1 | -
arm_r_0785: 3,4-dihydroxyphenylethyleneglycol:NAD+ oxidoreductase (arm) | 3,4-dihydroxyphenylethyleneglycol + NAD -> pmet_r_0785 | cytoplasm | - | ADH1 or ADH2 or ADH3 or ADH4 or ADH4a or SFA1 or adh | -
r_0785No1: 3,4-dihydroxyphenylethyleneglycol:NAD+ oxidoreductase (No1) | 3.1458e-06 prot_W0TBC6 + pmet_r_0785 -> 3,4-dihydroxymandelaldehyde + H+ + NADH | cytoplasm | - | ADH1 | -
r_0785No2: 3,4-dihydroxyphenylethyleneglycol:NAD+ oxidoreductase (No2) | 3.1458e-06 prot_W0TDP8 + pmet_r_0785 -> 3,4-dihydroxymandelaldehyde + H+ + NADH | cytoplasm | - | ADH2 | -
r_0785No3: 3,4-dihydroxyphenylethyleneglycol:NAD+ oxidoreductase (No3) | 3.1458e-06 prot_W0TG45 + pmet_r_0785 -> 3,4-dihydroxymandelaldehyde + H+ + NADH | cytoplasm | - | ADH3 | -
r_0785No4: 3,4-dihydroxyphenylethyleneglycol:NAD+ oxidoreductase (No4) | 3.1458e-06 prot_W0T723 + pmet_r_0785 -> 3,4-dihydroxymandelaldehyde + H+ + NADH | cytoplasm | - | ADH4 | -
r_0785No5: 3,4-dihydroxyphenylethyleneglycol:NAD+ oxidoreductase (No5) | 3.1458e-06 prot_W0T5Y2 + pmet_r_0785 -> 3,4-dihydroxymandelaldehyde + H+ + NADH | cytoplasm | - | ADH4a | -
r_0785No6: 3,4-dihydroxyphenylethyleneglycol:NAD+ oxidoreductase (No6) | 3.1458e-06 prot_W0TFU0 + pmet_r_0785 -> 3,4-dihydroxymandelaldehyde + H+ + NADH | cytoplasm | - | SFA1 | -
r_0785No7: 3,4-dihydroxyphenylethyleneglycol:NAD+ oxidoreductase (No7) | 3.1458e-06 prot_W0TC93 + pmet_r_0785 -> 3,4-dihydroxymandelaldehyde + H+ + NADH | cytoplasm | - | adh | -
r_0785_REVNo2: 3,4-dihydroxyphenylethyleneglycol:NAD+ oxidoreductase (reversible) (No2) | 8.0515e-06 prot_W0TDP8 + pmet_r_0785_REV -> 3,4-dihydroxyphenylethyleneglycol + NAD | cytoplasm | - | ADH2 | -
r_0785_REVNo3: 3,4-dihydroxyphenylethyleneglycol:NAD+ oxidoreductase (reversible) (No3) | 8.0515e-06 prot_W0TG45 + pmet_r_0785_REV -> 3,4-dihydroxyphenylethyleneglycol + NAD | cytoplasm | - | ADH3 | -
r_0785_REVNo4: 3,4-dihydroxyphenylethyleneglycol:NAD+ oxidoreductase (reversible) (No4) | 8.0515e-06 prot_W0T723 + pmet_r_0785_REV -> 3,4-dihydroxyphenylethyleneglycol + NAD | cytoplasm | - | ADH4 | -
r_0785_REVNo5: 3,4-dihydroxyphenylethyleneglycol:NAD+ oxidoreductase (reversible) (No5) | 8.0515e-06 prot_W0T5Y2 + pmet_r_0785_REV -> 3,4-dihydroxyphenylethyleneglycol + NAD | cytoplasm | - | ADH4a | -
r_0785_REVNo6: 3,4-dihydroxyphenylethyleneglycol:NAD+ oxidoreductase (reversible) (No6) | 8.0515e-06 prot_W0TFU0 + pmet_r_0785_REV -> 3,4-dihydroxyphenylethyleneglycol + NAD | cytoplasm | - | SFA1 | -
r_0785_REVNo7: 3,4-dihydroxyphenylethyleneglycol:NAD+ oxidoreductase (reversible) (No7) | 8.0515e-06 prot_W0TC93 + pmet_r_0785_REV -> 3,4-dihydroxyphenylethyleneglycol + NAD | cytoplasm | - | adh | -
arm_r_1308: active diffusion: zymosterol [c]=>[e] (arm) | ATP + H2O + zymosterol -> pmet_r_1308 | cytoplasm | - | DNF3 or DRS2 or NEO1 or SPF1 or YPK9 | -
arm_r_0284: (S)-3-Hydroxytetradecanoyl-CoA:NAD+ oxidoreductase (arm) | (S)-3-hydroxytetradecanoyl-CoA + NAD -> pmet_r_0284 | cytoplasm | - | FOX2 or KLMA_30357 | -
r_0284No1: (S)-3-Hydroxytetradecanoyl-CoA:NAD+ oxidoreductase (No1) | 9.8155e-07 prot_W0TJE4 + pmet_r_0284 -> 3-oxotetradecanoyl-CoA + H+ + NADH | cytoplasm | - | FOX2 | -
arm_r_0284_REV: (S)-3-Hydroxytetradecanoyl-CoA:NAD+ oxidoreductase (reversible) (arm) | 3-oxotetradecanoyl-CoA + H+ + NADH -> pmet_r_0284_REV | cytoplasm | - | FOX2 or KLMA_30357 | -
r_0284_REVNo1: (S)-3-Hydroxytetradecanoyl-CoA:NAD+ oxidoreductase (reversible) (No1) | 1.5347e-05 prot_W0TJE4 + pmet_r_0284_REV -> (S)-3-hydroxytetradecanoyl-CoA + NAD | cytoplasm | - | FOX2 | -
r_0284_REVNo2: (S)-3-Hydroxytetradecanoyl-CoA:NAD+ oxidoreductase (reversible) (No2) | 1.5347e-05 prot_W0T7P9 + pmet_r_0284_REV -> (S)-3-hydroxytetradecanoyl-CoA + NAD | cytoplasm | - | KLMA_30357 | -
r_0284No2: (S)-3-Hydroxytetradecanoyl-CoA:NAD+ oxidoreductase (No2) | 9.8155e-07 prot_W0T7P9 + pmet_r_0284 -> 3-oxotetradecanoyl-CoA + H+ + NADH | cytoplasm | - | KLMA_30357 | -
r_0185: Octanoyl-CoA:oxygen 2-oxidoreductase | FAD + H+ + octanoyl-CoA -> FADH2 + trans-oct-2-enoyl-CoA | cytoplasm | - | ACAD11 or POX1 | -
r_1198: peroxisomal acyl-CoA thioesterase | H2O + octanoyl-CoA -> CoA + H+ + octanoate | cytoplasm | - | TES1 | -
r_1175: fatty-acid--CoA ligase (octanoate) | ATP + CoA + octanoate -> AMP + diphosphate + octanoyl-CoA | cytoplasm | - | FAA1 or FAA2 | -
r_1175_REV: fatty-acid--CoA ligase (octanoate) (reversible) | AMP + diphosphate + octanoyl-CoA -> ATP + CoA + octanoate | cytoplasm | - | FAA1 or FAA2 | -
arm_r_0293: (S)-hydroxyoctanoyl-CoA:NAD+ oxidoreductase (arm) | (S)-3-hydroxyoctanoyl-CoA + NAD -> pmet_r_0293 | cytoplasm | - | FOX2 or KLMA_30357 | -
r_0293No1: (S)-hydroxyoctanoyl-CoA:NAD+ oxidoreductase (No1) | 9.8155e-07 prot_W0TJE4 + pmet_r_0293 -> 3-oxooctanoyl-CoA + H+ + NADH | cytoplasm | - | FOX2 | -
arm_r_0293_REV: (S)-hydroxyoctanoyl-CoA:NAD+ oxidoreductase (reversible) (arm) | 3-oxooctanoyl-CoA + H+ + NADH -> pmet_r_0293_REV | cytoplasm | - | FOX2 or KLMA_30357 | -
r_0293_REVNo1: (S)-hydroxyoctanoyl-CoA:NAD+ oxidoreductase (reversible) (No1) | 1.5347e-05 prot_W0TJE4 + pmet_r_0293_REV -> (S)-3-hydroxyoctanoyl-CoA + NAD | cytoplasm | - | FOX2 | -
r_0293_REVNo2: (S)-hydroxyoctanoyl-CoA:NAD+ oxidoreductase (reversible) (No2) | 1.5347e-05 prot_W0T7P9 + pmet_r_0293_REV -> (S)-3-hydroxyoctanoyl-CoA + NAD | cytoplasm | - | KLMA_30357 | -
r_0293No2: (S)-hydroxyoctanoyl-CoA:NAD+ oxidoreductase (No2) | 9.8155e-07 prot_W0T7P9 + pmet_r_0293 -> 3-oxooctanoyl-CoA + H+ + NADH | cytoplasm | - | KLMA_30357 | -
arm_r_0287: (S)-3-hydroxydodecanoyl-CoA:NAD+ oxidoreductase (arm) | (R)-3-hydroxylauroyl-CoA + NAD -> pmet_r_0287 | cytoplasm | - | FOX2 or KLMA_30357 | -
r_0287No1: (S)-3-hydroxydodecanoyl-CoA:NAD+ oxidoreductase (No1) | 9.8155e-07 prot_W0TJE4 + pmet_r_0287 -> 3-oxolauroyl-CoA + H+ + NADH | cytoplasm | - | FOX2 | -
arm_r_0287_REV: (S)-3-hydroxydodecanoyl-CoA:NAD+ oxidoreductase (reversible) (arm) | 3-oxolauroyl-CoA + H+ + NADH -> pmet_r_0287_REV | cytoplasm | - | FOX2 or KLMA_30357 | -
r_0287_REVNo1: (S)-3-hydroxydodecanoyl-CoA:NAD+ oxidoreductase (reversible) (No1) | 1.5347e-05 prot_W0TJE4 + pmet_r_0287_REV -> (R)-3-hydroxylauroyl-CoA + NAD | cytoplasm | - | FOX2 | -
r_0287_REVNo2: (S)-3-hydroxydodecanoyl-CoA:NAD+ oxidoreductase (reversible) (No2) | 1.5347e-05 prot_W0T7P9 + pmet_r_0287_REV -> (R)-3-hydroxylauroyl-CoA + NAD | cytoplasm | - | KLMA_30357 | -
r_0287No2: (S)-3-hydroxydodecanoyl-CoA:NAD+ oxidoreductase (No2) | 9.8155e-07 prot_W0T7P9 + pmet_r_0287 -> 3-oxolauroyl-CoA + H+ + NADH | cytoplasm | - | KLMA_30357 | -
r_0189: Decanoyl-CoA:(acceptor) 2,3-oxidoreductase | decanoyl-CoA + FAD + H+ -> FADH2 + trans-dec-2-enoyl-CoA | cytoplasm | - | ACAD11 or POX1 | -
arm_r_0289: (S)-hydroxydecanoyl-CoA:NAD+ oxidoreductase (arm) | (R)-3-hydroxydecanoyl-CoA + NAD -> pmet_r_0289 | cytoplasm | - | FOX2 or KLMA_30357 | -
r_0289No1: (S)-hydroxydecanoyl-CoA:NAD+ oxidoreductase (No1) | 9.8155e-07 prot_W0TJE4 + pmet_r_0289 -> 3-oxodecanoyl-CoA + H+ + NADH | cytoplasm | - | FOX2 | -
arm_r_0289_REV: (S)-hydroxydecanoyl-CoA:NAD+ oxidoreductase (reversible) (arm) | 3-oxodecanoyl-CoA + H+ + NADH -> pmet_r_0289_REV | cytoplasm | - | FOX2 or KLMA_30357 | -
r_0289_REVNo1: (S)-hydroxydecanoyl-CoA:NAD+ oxidoreductase (reversible) (No1) | 1.5347e-05 prot_W0TJE4 + pmet_r_0289_REV -> (R)-3-hydroxydecanoyl-CoA + NAD | cytoplasm | - | FOX2 | -
r_0289_REVNo2: (S)-hydroxydecanoyl-CoA:NAD+ oxidoreductase (reversible) (No2) | 1.5347e-05 prot_W0T7P9 + pmet_r_0289_REV -> (R)-3-hydroxydecanoyl-CoA + NAD | cytoplasm | - | KLMA_30357 | -
r_0289No2: (S)-hydroxydecanoyl-CoA:NAD+ oxidoreductase (No2) | 9.8155e-07 prot_W0T7P9 + pmet_r_0289 -> 3-oxodecanoyl-CoA + H+ + NADH | cytoplasm | - | KLMA_30357 | -
r_0826: ATP:shikimate 3-phosphotransferase | ATP + shikimate -> 3-phosphoshikimic acid + ADP + H+ | cytoplasm | - | ARO1 | -
r_0824No2: Phosphoenolpyruvate:D-erythrose-4-phosphate C-(1-carboxyvinyl)transferase (phosphate hydrolysing, 2-carboxy-2-oxoethyl-forming) (No2) | pmet_r_0824 + 2.2769e-06 prot_W0T5I6 -> 7-phospho-2-dehydro-3-deoxy-D-arabino-heptonic acid + phosphate | cytoplasm | - | ARO4 | -
r_0029No2: alpha-D-Glucose 6-phosphate ketol-isomerase (No2) | pmet_r_0029 + 8.3417e-08 prot_W0T4R5 -> beta-D-glucose 6-phosphate | cytoplasm | - | PGI1 | -
r_0882No1: G00011[c]+4 H2O[c]<=>4 D-mannose[c]+G00012[c] (No1) | G00011 + 4 H2O + 1.0288e-10 prot_W0TBX8 -> 4 D-mannose + G00012 | cytoplasm | - | MNS1 | -
r_0084No1: ATP:D-mannose 6-phosphotransferase (No1) | ATP + D-mannose + H+ + 4.9781e-06 prot_W0TF55 -> ADP + D-mannose 6-phosphate | cytoplasm | - | HXK1 | -
r_0882_REVNo1: G00011[c]+4 H2O[c]<=>4 D-mannose[c]+G00012[c] (reversible) (No1) | 4 D-mannose + G00012 + 1.0288e-10 prot_W0TBX8 -> G00011 + 4 H2O | cytoplasm | - | MNS1 | -
r_0899No1: alpha 1,2-mannosyloligosaccharide alpha-D-mannohydrolase (No1) | G00011 + H2O + 1.0288e-10 prot_W0TBX8 -> D-mannose + G10694 | cytoplasm | - | MNS1 | -
r_0119_REVNo1: N-Acetyl-D-glucosamine 1-phosphate 1,6-phosphomutase (reversible) (No1) | N-acetyl-alpha-D-glucosamine 1-phosphate + 9.4482e-05 prot_W0TFE1 -> 2 H+ + N-acetyl-D-glucosamine 6-phosphate | cytoplasm | - | PCM1 | -
r_0280No2: (S)-3-Hydroxyhexadecanoyl-CoA:NAD+ oxidoreductase (No2) | 9.8155e-07 prot_W0T7P9 + pmet_r_0280 -> 3-oxopalmitoyl-CoA + H+ + NADH | cytoplasm | - | KLMA_30357 | -
r_0182_REV: Palmitaldehyde:NAD+ oxidoreductase (reversible) | 2 H+ + NADH + palmitate -> H2O + hexadecanal + NAD | cytoplasm | - | HFD1 | -
r_0182: Palmitaldehyde:NAD+ oxidoreductase | H2O + hexadecanal + NAD -> 2 H+ + NADH + palmitate | cytoplasm | - | HFD1 | -
arm_r_1288: active diffusion: palmitate [c]=>[e] (arm) | ATP + H2O + palmitate -> pmet_r_1288 | cytoplasm | - | DNF3 or DRS2 or NEO1 or SPF1 or YPK9 | -
r_0256: Hexadecanoyl-[acyl-carrier protein]:malonyl-CoA C-acyltransferase(decarboxylating, oxoacyl- and enoyl-reducing) | hexadecanoyl-[acp] + NAD -> H+ + NADH + trans-hexadec-2-enoyl-[acp] | cytoplasm | - | FAS1 or FAS2 | -
r_0258_REV: Hexadecanoyl-[acyl-carrier protein:malonyl-CoA C-acyltransferase(decarboxylating, oxoacyl- and enoyl-reducing and thioester-hydrolysing) (reversible) | H+ + NADPH + trans-hexadec-2-enoyl-[acp] -> hexadecanoyl-[acp] + NADP(+) | cytoplasm | - | ETR1 | -
r_0267: H+[c]+hexadecanoyl-[acp][c]+NADH[c]+oxygen[c]=>2 H2O[c]+hexadecenoyl-[acp][c]+NAD[c] | H+ + hexadecanoyl-[acp] + NADH + oxygen -> 2 H2O + hexadecenoyl-[acp] + NAD | cytoplasm | - | - | -
r_0268: H2O[c]+hexadecenoyl-[acp][c]=>ACP1[c]+palmitoleate[c] | H2O + hexadecenoyl-[acp] -> ACP1 + H+ + palmitoleate | cytoplasm | - | FAS1 | -
r_0250: (3R)-3-Hydroxybutanoyl-[acyl-carrier-protein] hydro-lyase | (R)-3-hydroxydodecanoyl-[acp] -> H2O + trans-dodec-2-enoyl-[acp] | cytoplasm | - | FAS1 or FAS2 | -
r_0227_REV: Dodecanoyl-[acyl-carrier protein]: malonyl-CoA C-acyltransferase(decarboxylating, oxoacyl- and enoyl-reducing and thioester-hydrolysing) (reversible) | H+ + NADPH + trans-dodec-2-enoyl-[acp] -> dodecanoyl-[acp] + NADP(+) | cytoplasm | - | ETR1 | -
r_0225: Dodecanoyl-[acyl-carrier protein]:malonyl-CoA C-acyltransferase(decarboxylating, oxoacyl- and enoyl-reducing) | dodecanoyl-[acp] + NAD -> H+ + NADH + trans-dodec-2-enoyl-[acp] | cytoplasm | - | FAS1 or FAS2 | -
r_0250_REV: (3R)-3-Hydroxybutanoyl-[acyl-carrier-protein] hydro-lyase (reversible) | H2O + trans-dodec-2-enoyl-[acp] -> (R)-3-hydroxydodecanoyl-[acp] | cytoplasm | - | FAS1 or FAS2 | -
r_0265: decanoyl-[acp][c]+H2O[c]=>ACP1[c]+decanoate[c] | decanoyl-[acp] + H2O -> ACP1 + decanoate + H+ | cytoplasm | - | KLMA_40090 | -
r_0641_REVNo2: choline[c]+NADP(+)[c]<=>betaine aldehyde[c]+H+[c]+NADPH[c] (reversible) (No2) | 3.1458e-06 prot_W0TDP8 + pmet_r_0641_REV -> choline + NADP(+) | cytoplasm | - | ADH2 | -
r_0641_REVNo3: choline[c]+NADP(+)[c]<=>betaine aldehyde[c]+H+[c]+NADPH[c] (reversible) (No3) | 3.1458e-06 prot_W0TG45 + pmet_r_0641_REV -> choline + NADP(+) | cytoplasm | - | ADH3 | -
r_0641_REVNo4: choline[c]+NADP(+)[c]<=>betaine aldehyde[c]+H+[c]+NADPH[c] (reversible) (No4) | 3.1458e-06 prot_W0T723 + pmet_r_0641_REV -> choline + NADP(+) | cytoplasm | - | ADH4 | -
r_0641_REVNo5: choline[c]+NADP(+)[c]<=>betaine aldehyde[c]+H+[c]+NADPH[c] (reversible) (No5) | 3.1458e-06 prot_W0T5Y2 + pmet_r_0641_REV -> choline + NADP(+) | cytoplasm | - | ADH4a | -
r_0641_REVNo6: choline[c]+NADP(+)[c]<=>betaine aldehyde[c]+H+[c]+NADPH[c] (reversible) (No6) | 3.1458e-06 prot_W0TFU0 + pmet_r_0641_REV -> choline + NADP(+) | cytoplasm | - | SFA1 | -
r_0641_REVNo7: choline[c]+NADP(+)[c]<=>betaine aldehyde[c]+H+[c]+NADPH[c] (reversible) (No7) | 3.1458e-06 prot_W0TC93 + pmet_r_0641_REV -> choline + NADP(+) | cytoplasm | - | adh | -
r_0641No2: choline[c]+NADP(+)[c]<=>betaine aldehyde[c]+H+[c]+NADPH[c] (No2) | 3.1458e-06 prot_W0TDP8 + pmet_r_0641 -> betaine aldehyde + H+ + NADPH | cytoplasm | - | ADH2 | -
r_0641No3: choline[c]+NADP(+)[c]<=>betaine aldehyde[c]+H+[c]+NADPH[c] (No3) | 3.1458e-06 prot_W0TG45 + pmet_r_0641 -> betaine aldehyde + H+ + NADPH | cytoplasm | - | ADH3 | -
r_0641No4: choline[c]+NADP(+)[c]<=>betaine aldehyde[c]+H+[c]+NADPH[c] (No4) | 3.1458e-06 prot_W0T723 + pmet_r_0641 -> betaine aldehyde + H+ + NADPH | cytoplasm | - | ADH4 | -
r_0641No5: choline[c]+NADP(+)[c]<=>betaine aldehyde[c]+H+[c]+NADPH[c] (No5) | 3.1458e-06 prot_W0T5Y2 + pmet_r_0641 -> betaine aldehyde + H+ + NADPH | cytoplasm | - | ADH4a | -
r_0641No6: choline[c]+NADP(+)[c]<=>betaine aldehyde[c]+H+[c]+NADPH[c] (No6) | 3.1458e-06 prot_W0TFU0 + pmet_r_0641 -> betaine aldehyde + H+ + NADPH | cytoplasm | - | SFA1 | -
r_0641No7: choline[c]+NADP(+)[c]<=>betaine aldehyde[c]+H+[c]+NADPH[c] (No7) | 3.1458e-06 prot_W0TC93 + pmet_r_0641 -> betaine aldehyde + H+ + NADPH | cytoplasm | - | adh | -
r_0640_REVNo2: choline[c]+NAD[c]<=>betaine aldehyde[c]+H+[c]+NADH[c] (reversible) (No2) | 8.0515e-06 prot_W0TDP8 + pmet_r_0640_REV -> choline + NAD | cytoplasm | - | ADH2 | -
r_0640_REVNo3: choline[c]+NAD[c]<=>betaine aldehyde[c]+H+[c]+NADH[c] (reversible) (No3) | 8.0515e-06 prot_W0TG45 + pmet_r_0640_REV -> choline + NAD | cytoplasm | - | ADH3 | -
r_0640_REVNo4: choline[c]+NAD[c]<=>betaine aldehyde[c]+H+[c]+NADH[c] (reversible) (No4) | 8.0515e-06 prot_W0T723 + pmet_r_0640_REV -> choline + NAD | cytoplasm | - | ADH4 | -
r_0640_REVNo5: choline[c]+NAD[c]<=>betaine aldehyde[c]+H+[c]+NADH[c] (reversible) (No5) | 8.0515e-06 prot_W0T5Y2 + pmet_r_0640_REV -> choline + NAD | cytoplasm | - | ADH4a | -
r_0640_REVNo6: choline[c]+NAD[c]<=>betaine aldehyde[c]+H+[c]+NADH[c] (reversible) (No6) | 8.0515e-06 prot_W0TFU0 + pmet_r_0640_REV -> choline + NAD | cytoplasm | - | SFA1 | -
r_0640_REVNo7: choline[c]+NAD[c]<=>betaine aldehyde[c]+H+[c]+NADH[c] (reversible) (No7) | 8.0515e-06 prot_W0TC93 + pmet_r_0640_REV -> choline + NAD | cytoplasm | - | adh | -
r_0640No2: choline[c]+NAD[c]<=>betaine aldehyde[c]+H+[c]+NADH[c] (No2) | 3.1458e-06 prot_W0TDP8 + pmet_r_0640 -> betaine aldehyde + H+ + NADH | cytoplasm | - | ADH2 | -
r_0640No3: choline[c]+NAD[c]<=>betaine aldehyde[c]+H+[c]+NADH[c] (No3) | 3.1458e-06 prot_W0TG45 + pmet_r_0640 -> betaine aldehyde + H+ + NADH | cytoplasm | - | ADH3 | -
r_0640No4: choline[c]+NAD[c]<=>betaine aldehyde[c]+H+[c]+NADH[c] (No4) | 3.1458e-06 prot_W0T723 + pmet_r_0640 -> betaine aldehyde + H+ + NADH | cytoplasm | - | ADH4 | -
r_0640No5: choline[c]+NAD[c]<=>betaine aldehyde[c]+H+[c]+NADH[c] (No5) | 3.1458e-06 prot_W0T5Y2 + pmet_r_0640 -> betaine aldehyde + H+ + NADH | cytoplasm | - | ADH4a | -
r_0640No6: choline[c]+NAD[c]<=>betaine aldehyde[c]+H+[c]+NADH[c] (No6) | 3.1458e-06 prot_W0TFU0 + pmet_r_0640 -> betaine aldehyde + H+ + NADH | cytoplasm | - | SFA1 | -
r_0640No7: choline[c]+NAD[c]<=>betaine aldehyde[c]+H+[c]+NADH[c] (No7) | 3.1458e-06 prot_W0TC93 + pmet_r_0640 -> betaine aldehyde + H+ + NADH | cytoplasm | - | adh | -
r_1200No2: phosphatidylcholine acylhydrolase (No2) | 1.4065e-07 prot_W0T2S9 + pmet_r_1200 -> 2 fatty acid + sn-glycero-3-phosphocholine | cytoplasm | - | PLB | -
r_1200No3: phosphatidylcholine acylhydrolase (No3) | 1.4065e-07 prot_W0T759 + pmet_r_1200 -> 2 fatty acid + sn-glycero-3-phosphocholine | cytoplasm | - | SPO1 | -
arm_r_1277: active diffusion: laurate [c]=>[e] (arm) | ATP + H2O + laurate -> pmet_r_1277 | cytoplasm | - | DNF3 or DRS2 or NEO1 or SPF1 or YPK9 | -
r_0723_REV: L-2-Aminoadipate-6-semialdehyde:NAD(P)+ 6-oxidoreductase (reversible) | alpha-aminoadipoyl-S-acyl enzyme + AMP -> holo-Lys2 + L-2-aminoadipate adenylate | cytoplasm | - | LYS2 | -
r_0962_REVNo1: Nicotinate D-ribonucleoside:orthophosphate ribosyltransferase (reversible) (No1) | nicotinate D-ribonucleoside + phosphate + 4.9603e-06 prot_W0TEM5 -> alpha-D-ribose 1-phosphate + H+ + nicotinate | cytoplasm | - | PNP1 | -
r_0967No2: Nicotinate D-ribonucleotide phosphohydrolase (No2) | 2.9869e-06 prot_W0TCZ9 + pmet_r_0967 -> nicotinate D-ribonucleoside + phosphate | cytoplasm | - | SDT1 | -
r_0956No1: deamido-NAD+:ammonia ligase (AMP-forming) (No1) | ammonium + ATP + deamido-NAD(+) + 9.5785e-05 prot_W0TDW1 -> AMP + diphosphate + 4 H+ + NAD | cytoplasm | - | QNS1 | -
arm_r_0555: Orotidine-5'-phosphate:diphosphate phospho-alpha-D-ribosyl-transferase (arm) | diphosphate + orotidine 5-(dihydrogen phosphate) -> pmet_r_0555 | cytoplasm | - | URA3 or URA5 | -
r_0555No1: Orotidine-5'-phosphate:diphosphate phospho-alpha-D-ribosyl-transferase (No1) | 4.8733e-07 prot_W0T5N9 + pmet_r_0555 -> orotate + PRPP | cytoplasm | - | URA3 | -
r_0555No2: Orotidine-5'-phosphate:diphosphate phospho-alpha-D-ribosyl-transferase (No2) | pmet_r_0555 + 4.8733e-07 prot_W0T7Y5 -> orotate + PRPP | cytoplasm | - | URA5 | -
r_0555_REVNo2: Orotidine-5'-phosphate:diphosphate phospho-alpha-D-ribosyl-transferase (reversible) (No2) | 4.8733e-07 prot_W0T7Y5 + pmet_r_0555_REV -> diphosphate + orotidine 5-(dihydrogen phosphate) | cytoplasm | - | URA5 | -
r_0554No2: (S)-Dihydroorotate:oxygen oxidoreductase (No2) | 3.23e-06 prot_W0T8N2 + pmet_r_0554 -> orotate + succinate | cytoplasm | - | URA9 | -
r_0554_REVNo2: (S)-Dihydroorotate:oxygen oxidoreductase (reversible) (No2) | 0.00012626 prot_W0T8N2 + pmet_r_0554_REV -> (S)-dihydroorotate + fumarate | cytoplasm | - | URA9 | -